Purine and Pyrimidine Biosynthesis in an organism or community that the file does not name
Subsystem of P3_F8 (Mvgnu/glyclact), a genome-scale metabolic model of an organism or community that the file does not name. It holds 27 reactions and 28 genes.
The model file names no subsystems; reactions are grouped by the subsystem or pathway that their identifiers have in BiGG, VMH, KEGG or MetaCyc, so a group may be only a fragment of its pathway.

reaction | equation | compartment | EC | gene rule | PMID
Phosphoribosylaminoimidazole carboxylase (mutase rxn) | 5-amino-1-(5-phospho-D-ribosyl)imidazole-4-carboxylate ⇌ 5-phosphoribosyl-5-carboxyaminoimidazole | cytosol | 5.4.99.18 | PALJNNCD_00617 | -
Aspartate carbamoyltransferase | L-Aspartate + Carbamoyl phosphate → N-Carbamoyl-L-aspartate + H+ + Phosphate | cytosol | 2.1.3.2 | PALJNNCD_01617 or (PALJNNCD_01617 and PALJNNCD_01618) | -
Dihydroorotase | (S)-Dihydroorotate + H2O ⇌ N-Carbamoyl-L-aspartate + H+ | cytosol | 3.5.2.3 | PALJNNCD_01692 or PALJNNCD_02056 | -
CTP synthase (glutamine) | ATP + L-Glutamine + H2O + UTP → ADP + CTP + L-Glutamate + 2 H+ + Phosphate | cytosol | 6.3.4.2 | PALJNNCD_01731 or PALJNNCD_02190 | -
Dihydoorotic acid dehydrogenase (quinone8) | (S)-Dihydroorotate + Ubiquinone-8 → Orotate + Ubiquinol-8 | cytosol | - | PALJNNCD_03199 | -
Orotate phosphoribosyltransferase | Orotidine 5'-phosphate + Diphosphate ⇌ Orotate + 5-Phospho-alpha-D-ribose 1-diphosphate | cytosol | 2.4.2.10 | PALJNNCD_03696 | -
Glutamine phosphoribosyldiphosphate amidotransferase | L-Glutamine + H2O + 5-Phospho-alpha-D-ribose 1-diphosphate → L-Glutamate + Diphosphate + 5-Phospho-beta-D-ribosylamine | cytosol | 2.4.2.14 | PALJNNCD_03740 | -
Phosphoribosylglycinamide synthase | ATP + Glycine + 5-Phospho-beta-D-ribosylamine ⇌ ADP + N1-(5-Phospho-D-ribosyl)glycinamide + H+ + Phosphate | cytosol | 6.3.4.13 | PALJNNCD_04514 | -
Phosphoribosylglycinamide formyltransferase | 10-Formyltetrahydrofolate + N1-(5-Phospho-D-ribosyl)glycinamide ⇌ N2-Formyl-N1-(5-phospho-D-ribosyl)glycinamide + H+ + 5,6,7,8-Tetrahydrofolate | cytosol | 2.1.2.2 | PALJNNCD_00508 | -
Phosphoribosylformylglycinamidine synthase | ATP + N2-Formyl-N1-(5-phospho-D-ribosyl)glycinamide + L-Glutamine + H2O → ADP + 2-(Formamido)-N1-(5-phospho-D-ribosyl)acetamidine + L-Glutamate + 2 H+ + Phosphate | cytosol | 6.3.5.3 | PALJNNCD_00765 | -
Phosphoribosylaminoimidazole synthase | ATP + 2-(Formamido)-N1-(5-phospho-D-ribosyl)acetamidine → ADP + 5-amino-1-(5-phospho-D-ribosyl)imidazole + H+ + Phosphate | cytosol | 6.3.3.1 | PALJNNCD_00507 | -
Phosphoribosylaminoimidazole carboxylase | 5-amino-1-(5-phospho-D-ribosyl)imidazole + ATP + Bicarbonate → 5-phosphoribosyl-5-carboxyaminoimidazole + ADP + H+ + Phosphate | cytosol | 6.3.4.18 | PALJNNCD_00618 | -
Phosphoribosylaminoimidazolecarboxamide formyltransferase | 10-Formyltetrahydrofolate + 5-Amino-1-(5-Phospho-D-ribosyl)imidazole-4-carboxamide ⇌ 5-Formamido-1-(5-phospho-D-ribosyl)imidazole-4-carboxamide + 5,6,7,8-Tetrahydrofolate | cytosol | 2.1.2.3 | PALJNNCD_04515 | -
IMP cyclohydrolase | H2O + IMP ⇌ 5-Formamido-1-(5-phospho-D-ribosyl)imidazole-4-carboxamide | cytosol | 2.1.2.3, 3.5.4.10 | PALJNNCD_04515 | -
GAR transformylase-T | ATP + Formate + N1-(5-Phospho-D-ribosyl)glycinamide → ADP + N2-Formyl-N1-(5-phospho-D-ribosyl)glycinamide + H+ + Phosphate | cytosol | 2.1.2.- | PALJNNCD_01974 | -
Dihydroorotic acid (menaquinone-8) | (S)-Dihydroorotate + Menaquinone 8 → Menaquinol 8 + Orotate | cytosol | - | PALJNNCD_03199 | -
Orotidine-5'-phosphate decarboxylase | H+ + Orotidine 5'-phosphate → CO2 + UMP | cytosol | 4.1.1.23 | PALJNNCD_03262 | -
Phosphoribosylaminoimidazolesuccinocarboxamide synthase | 5-amino-1-(5-phospho-D-ribosyl)imidazole-4-carboxylate + L-Aspartate + ATP → (S)-2-[5-Amino-1-(5-phospho-D-ribosyl)imidazole-4-carboxamido]succinate + ADP + H+ + Phosphate | cytosol | 6.3.2.6 | PALJNNCD_00495 | -
Adenylosuccinate lyase | (S)-2-[5-Amino-1-(5-phospho-D-ribosyl)imidazole-4-carboxamido]succinate ⇌ 5-Amino-1-(5-Phospho-D-ribosyl)imidazole-4-carboxamide + Fumarate | cytosol | 4.3.2.2 | PALJNNCD_02012 | -
Adenylsuccinate lyase | N6-(1,2-Dicarboxyethyl)-AMP ⇌ AMP + Fumarate | cytosol | 4.3.2.2 | PALJNNCD_02012 | -
Pseudouridine kinase | ATP + Pseudouridine → ADP + H+ + Pseudouridine 5 phosphate | cytosol | - | - | -
YUMP synthetase | Alpha-D-Ribose 5-phosphate + Uracil ⇌ H2O + Pseudouridine 5 phosphate | cytosol | - | PALJNNCD_01800 or (PALJNNCD_02052 and PALJNNCD_03279 and PALJNNCD_03860) | -
Adenylosuccinate synthase | L-Aspartate + GTP + IMP → N6-(1,2-Dicarboxyethyl)-AMP + GDP + 2 H+ + Phosphate | cytosol | 6.3.4.4 | PALJNNCD_01857 | -
GMP reductase | GMP + 2 H+ + NADPH → IMP + NADP+ + Ammonium | cytosol | 1.7.1.7 | PALJNNCD_02252 | -
IMP dehydrogenase | H2O + IMP + NAD+ → H+ + NADH + Xanthosine 5'-phosphate | cytosol | 1.1.1.205 | PALJNNCD_01370 | -
GMP synthase | ATP + Ammonium + Xanthosine 5'-phosphate → AMP + GMP + 2 H+ + Diphosphate | cytosol | 6.3.5.2 | PALJNNCD_01369 | -
GMP synthase | ATP + L-Glutamine + H2O + Xanthosine 5'-phosphate → AMP + L-Glutamate + GMP + 2 H+ + Diphosphate | cytosol | 6.3.5.2 | PALJNNCD_01369 | -